Organism: Weissella cibaria KACC 11862
Category: Metabolite Pathway / Metabolic
Propagated by homology from SMP0001902

Summary
GTP, produced in the nucleotide de novo biosyntheis pathway, interacts with a water molecule through a GTP cyclohydrolase resulting in a formate, hydrogen ion and a 7,8-dihydroneopterin 3'-triphosphate. The latter compound interacts with a water molecule through a dihydroneopterin triphosphate pyrophosphohydrolase resulting in the release of a pyrophosphate, a hydrogen ion and a 7,8-dihydroneopterin 3'-phosphate. The latter compound interacts with water spontaneously resulting in the release of a phosphate and a 7,8 dihydroneopterin. The latter compound interacts with a dihydroneopterin aldolase resulting in the release of a glycolaldehyde and a 6-hydroxymethyl-7,8-dihydropterin. This compound then is then diphosphorylated by reacting with a ATP driven 6-hydroxymethyl-7,8-dihydropterin pyrophosphokinase resulting in the release of a hydrogen ion, an AMP and 6-hydroxymethyl-7,8-dihydropterin diphosphate. GTP interacts with a cyclic pyranopterin monophosphate synthase resulting in the release of a diphosphate and a cyclic pyranopterin phosphate. The latter compound interacts with a thiocarboxylated small subunit of molybdopterin synthase (a protein) and a water molecule through a molybdopterin synthase resulting in the release of 4 hydrogen ions, 2 small subunits of molybdopterin synthase and a molybdopterin. The molybdopterin interacts with an ATP and a hydrogen ion through a molybdopterin adenylyltransferase resulting in the release of a diphosphate and a molybdopterin adenine dinucleotide. The latter compound is then metabolized by a hydrogen ion and a molybdate through a molybdopterin molybdenumtransferase resulting in the release of an AMP, a water molecule and a molybdopterin cofactor. The molybdopterin cofactor can procede to the guanylyl molybdenum cofactor biosynthesis pathway or it can be metabolized into a cytidylyl molybdenum cofactor by interacting with a CTP and a hydrogen ion through a molybdenym cofactor cytidylyltransferase resulting in the release of a pyrophosphate and a cytidyllyl molybdenum cofactor

Pathway: GTP Degradation and Molybdenum Cofactor Biosynthesis (SMP0457224)